One subsystem of EMBL GEMs Bacillus thermoamylovorans 1A1, a genome-scale metabolic model of Bacillus thermoamylovorans 1A1: 13 reactions and 5 genes.
The model file names no subsystems; reactions are grouped by the subsystem or pathway that their identifiers have in BiGG, VMH, KEGG or MetaCyc, so a group may be only a fragment of its pathway.

reaction | equation | compartment | EC | gene rule | PMID
Murein D,D-endopeptidase (murein4px4p) (periplasm) | H2O + Two disacharide linked murein units, tetrapeptide corsslinked tetrapeptide (A2pm->D-ala) (middle of chain) => Two linked disacharide tetrapeptide murein units (uncrosslinked, middle of chain) | periplasm | - | - | -
Murein lytic transglycosylase (murein4p4p) (periplasm) | Two linked disacharide tetrapeptide murein units (uncrosslinked, middle of chain) => 2 N-Acetyl-D-glucosamine(anhydrous)N-Acetylmuramyl-tetrapeptide | periplasm | - | WP_034769153.1 | -
N-Acetyl-D-glucosamine(anhydrous)N-Acetylmuramyl-tetrapeptide amidase (periplasm) | N-Acetyl-D-glucosamine(anhydrous)N-Acetylmuramyl-tetrapeptide + H2O => L-alanine-D-glutamate-meso-2,6-diaminoheptanedioate-D-alanine + N-Acetyl-D-glucosamine(anhydrous)N-Acetylmuramic acid | periplasm | - | WP_081912331.1 | -
Tetrapeptide L,D-carboxypeptidase (periplasm) | L-alanine-D-glutamate-meso-2,6-diaminoheptanedioate-D-alanine + H2O => L-alanine-D-glutamate-meso-2,6-diaminoheptanedioate + D-Alanine | periplasm | - | - | -
GlcNAc-anhMurNAc transport in via proton symport (periplasm) | N-Acetyl-D-glucosamine(anhydrous)N-Acetylmuramic acid [periplasm] + H+ [periplasm] => N-Acetyl-D-glucosamine(anhydrous)N-Acetylmuramic acid [cytosol] + H+ [cytosol] | several | - | - | -
N-Acetyl-D-glucosamine(anhydrous)N-Acetylmuramyl beta -1,4-N-acetylglucosaminidase | N-Acetyl-D-glucosamine(anhydrous)N-Acetylmuramic acid + H2O => N-Acetyl-D-glucosamine + 1,6-anhydrous-N-Acetylmuramate | cytosol | - | - | -
N-acetylglucosamine kinase | N-Acetyl-D-glucosamine + ATP => N-Acetyl-D-glucosamine 6-phosphate + ADP + H+ | cytosol | 2.7.1.59 | - | -
1,6-anhydrous-N-Acetylmuramate kinase | 1,6-anhydrous-N-Acetylmuramate + ATP + H2O => N-acetylmuramate 6-phosphate + ADP + H+ | cytosol | - | - | -
Murein L,D-endopeptidase (murein3px3p) (periplasm) | H2O + Two disacharide linked murein units, tripeptide crosslinked tripeptide (A2pm->A2pm) (middle of chain) => Two linked disacharide tripeptide murein units (uncrosslinked, middle of chain) | periplasm | - | WP_034769839.1 or WP_034771686.1 or WP_051989216.1 | -
Murein lytic transglycosylase (murein3p3p) (periplasm) | Two linked disacharide tripeptide murein units (uncrosslinked, middle of chain) => 2 N-Acetyl-D-glucosamine(anhydrous)N-Acetylmuramyl-tripeptide | periplasm | - | WP_034769153.1 | -
N-Acetyl-D-glucosamine(anhydrous)N-Acetylmuramyl-tripeptide amidase (periplasm) | N-Acetyl-D-glucosamine(anhydrous)N-Acetylmuramyl-tripeptide + H2O => L-alanine-D-glutamate-meso-2,6-diaminoheptanedioate + N-Acetyl-D-glucosamine(anhydrous)N-Acetylmuramic acid | periplasm | - | WP_081912331.1 | -
Murein L,D-endopeptidase (murein5px3p) (periplasm) | H2O + Two disacharide linked murein units, pentapeptide corsslinked tripeptide (A2pm->A2pm) (middle of chain) => Two linked disacharide pentapeptide and tripeptide murein units (uncrosslinked, middle of chain) | periplasm | - | WP_034769839.1 or WP_034771686.1 or WP_051989216.1 | -
Murein lytic transglycosylase (murein4p3p) (periplasm) | Two linked disacharide tetrapeptide and tripeptide murein units (uncrosslinked, middle of chain) => N-Acetyl-D-glucosamine(anhydrous)N-Acetylmuramyl-tripeptide + N-Acetyl-D-glucosamine(anhydrous)N-Acetylmuramyl-tetrapeptide | periplasm | - | WP_034769153.1 | -

Subsystem: Murein Recycling